One subsystem of AGORA 1.03 Sphingomonas paucimobilis HER1398, a genome-scale metabolic model of Sphingomonas paucimobilis HER1398: 15 reactions and 27 genes.

1. N-Acetylneuraminate lyase, EC 4.1.3.3
   N-acetylneuraminate => N-acetyl-D-mannosamine + pyruvate  (cytosol)
   Genes: (g.210585.CDS.3433 or g.210585.CDS.574) or (g.210585.CDS.574 or g.210585.CDS.3433)

2. N-Acetylglucosamine 2-Epimerase, EC 5.1.3.8
   N-acetyl-D-glucosamine <=> N-acetyl-D-mannosamine  (cytosol)
   Genes: g.210585.CDS.365 or g.210585.CDS.3218

3. UDP-N-acetyl-D-glucosamine 2-epimerase (Hydrolysis), EC 3.2.1.183, 5.1.3.14, 5.1.3.7
   H2O + UDP-N-acetyl-alpha-D-glucosamine(2-) <=> N-acetyl-D-mannosamine + H+ + UDP  (cytosol)
   Genes: g.210585.CDS.3766

4. Hexosaminidase, EC 3.2.1.52
   N,N-diacetylchitobiose + H2O <=> 2 N-acetyl-D-glucosamine  (cytosol)
   Genes: g.210585.CDS.1284 or g.210585.CDS.2091 or g.210585.CDS.3071 or g.210585.CDS.2978 or g.210585.CDS.3127

5. N-Acetyl-D-glucosamine amidohydrolase
   N-acetyl-D-glucosamine + H2O => acetate + D-Glucosamine  (cytosol)
   Genes: g.210585.CDS.3510

6. N-Acetylglucosamine Kinase, EC 2.7.1.59
   N-acetyl-D-glucosamine + ATP => N-acetyl-D-glucosamine 6-phosphate(2-) + ADP + H+  (cytosol)

7. N-Acetylglucosamine-6-Phosphate Deacetylase, EC 3.5.1.25
   N-acetyl-D-glucosamine 6-phosphate(2-) + H2O => acetate + D-Glucosamine 6-phosphate  (cytosol)
   Genes: g.210585.CDS.3311 or g.210585.CDS.2751 or g.210585.CDS.1320 or g.210585.CDS.3673 or g.210585.CDS.1891

8. Glucosamine-6-Phosphate Deaminase, EC 3.5.99.6
   D-Glucosamine 6-phosphate + H2O => D-Fructose 6-phosphate + Ammonium  (cytosol)
   Genes: g.210585.CDS.1195 or g.210585.CDS.2077 or g.210585.CDS.3357 or g.210585.CDS.2035

9. Glutamine-Fructose-6-Phosphate Transaminase, EC 2.6.1.16
   D-Fructose 6-phosphate + L-glutamine => D-Glucosamine 6-phosphate + L-glutamate(1-)  (cytosol)
   Genes: g.210585.CDS.4031

10. CDPglucose 4,6-hydro-lyase
   CDPglucose => CDP-4-dehydro-6-deoxy-D-glucose + H2O  (cytosol)
   Genes: g.210585.CDS.3797

11. CMP Sialic Acid Synthase
   N-acetylneuraminate + CTP => CMP-N-acetyl-beta-neuraminate(2-) + Diphosphate  (cytosol)
   Genes: g.210585.CDS.2548

12. UDP-N-acetylglucosamine 2-epimerase, EC 5.1.3.14
   UDP-N-acetyl-alpha-D-glucosamine(2-) <=> UDP-N-acetyl-D-mannosamine  (cytosol)
   Genes: g.210585.CDS.3766

13. UDP-N-Acetylglucosamine 4-Epimerase, EC 5.1.3.2, 5.1.3.7
   UDP-N-acetyl-alpha-D-glucosamine(2-) <=> UDP-N-acetyl-D-galactosamine(2-)  (cytosol)
   Genes: g.210585.CDS.3112 or g.210585.CDS.3295

14. UDP-N-acetylglucosamine acyltransferase, EC 2.3.1.129
   (R)-3-Hydroxytetradecanoyl-[acyl-carrier protein] + UDP-N-acetyl-alpha-D-glucosamine(2-) <=> acyl carrier protein + UDP-3-O-(3-hydroxytetradecanoyl)-N-acetylglucosamine  (cytosol)
   Genes: g.210585.CDS.3507

15. UDP-N-acetylglucosamine 1-carboxyvinyltransferase (EC 2.5.1.7)
   Phosphoenolpyruvate + UDP-N-acetyl-alpha-D-glucosamine(2-) <=> phosphate + UDP-N-acetyl-3-O-(1-carboxyvinyl)-D-glucosamine  (cytosol)
   Genes: g.210585.CDS.1865

Genes: g.210585.CDS.365, g.210585.CDS.3218, g.210585.CDS.3510, g.210585.CDS.3433, g.210585.CDS.574, g.210585.CDS.3311, g.210585.CDS.2751, g.210585.CDS.1320, g.210585.CDS.3673, g.210585.CDS.1891, g.210585.CDS.1284, g.210585.CDS.2091, g.210585.CDS.3071, g.210585.CDS.2978, g.210585.CDS.3127, g.210585.CDS.3797, g.210585.CDS.2548, g.210585.CDS.1195, g.210585.CDS.2077, g.210585.CDS.3357, g.210585.CDS.2035, g.210585.CDS.4031, g.210585.CDS.3766, g.210585.CDS.3112, g.210585.CDS.3295, g.210585.CDS.3507, g.210585.CDS.1865

Subsystem: Aminosugar metabolism